One subsystem of Path2Models BMID000000141022, a genome-scale metabolic model of Oenococcus oeni (strain ATCC BAA-331 / PSU-1): 22 reactions and 18 genes.
The model assigns no subsystems; reactions are grouped by the KEGG pathway of their KEGG reaction, so a group may be only a fragment of its pathway. Arrows are two-way because the pipeline did not curate directions.

- H(+) + alpha-D-glucose 6-phosphate(2-) + ADP <=> ATP + alpha-D-glucose in the intracellular. ATP:alpha-D-glucose 6-phosphotransferase (EC 2.7.1.1, 2.7.1.2), encoded by OEOE_0920. KEGG R01786.
- H2O + lactose <=> D-galactopyranose + alpha-D-glucose in the intracellular. Lactose galactohydrolase (EC 3.2.1.108, 3.2.1.23), encoded by OEOE_1044. KEGG R01678, R06098.
- H2O + alpha-D-glucose 6-phosphate(2-) <=> phosphate + alpha-D-glucose in the intracellular. alpha-D-Glucose 6-phosphate phosphohydrolase (EC 3.1.3.9), encoded by OEOE_0920. KEGG R01788.
- raffinose + D-galactopyranose <=> stachyose + H2O in the intracellular. R03634 (EC 3.2.1.22), encoded by OEOE_1781. KEGG R03634, R06152.
- melibiose + D-galactopyranose <=> manninotriose + H2O in the intracellular. R05549 (EC 3.2.1.22), encoded by OEOE_1781. KEGG R05549, R06096.
- H2O + raffinose <=> sucrose + D-galactopyranose in the intracellular. Raffinose galactohydrolase (EC 3.2.1.22), encoded by OEOE_1781. KEGG R01103, R06070.
- H2O + 3-beta-D-galactosyl-sn-glycerol <=> alditol + D-galactopyranose in the intracellular. Galactosylglycerol galactohydrolase (EC 3.2.1.22), encoded by OEOE_1781. KEGG R01104.
- H2O + Epimelibiose <=> D-mannopyranose + D-galactopyranose in the intracellular. Epimelibiose galactohydrolase (EC 3.2.1.22), encoded by OEOE_1781. KEGG R01329, R06142.
- H2O + 1-O-β-D-glucopyranosyl-D-mannitol <=> D-glucitol + D-galactopyranose in the intracellular. Melibiitol galactohydrolase (EC 3.2.1.22), encoded by OEOE_1781. KEGG R02926.
- H2O + alpha-D-galactosyl-(1->3)-1D-myo-inositol <=> myo-inositol + D-galactopyranose in the intracellular. 3-O-alpha-D-Galactosyl-1D-myo-inositol galactohydrolase (EC 3.2.1.22), encoded by OEOE_1781. KEGG R01194, R06093.
- H(+) + alpha-D-galactose 1-phosphate(2-) + ADP <=> ATP + D-galactopyranose in the intracellular. ATP:D-galactose 1-phosphotransferase (EC 2.7.1.6), encoded by OEOE_0304. KEGG R01092.
- H2O + galactan <=> galactan + D-galactopyranose in the intracellular. Galactan galactohydrolase (EC 3.2.1.23), encoded by OEOE_1044 or OEOE_1831. KEGG R01105, R06202.
- melibiose + H2O <=> D-glucopyranose + D-galactopyranose in the intracellular. melibiose galactohydrolase (EC 3.2.1.20, 3.2.1.22), encoded by OEOE_1781. KEGG R01101, R06091.
- sucrose + H2O <=> beta-D-fructofuranose + D-glucopyranose in the intracellular. sucrose glucohydrolase (EC 3.2.1.10, 3.2.1.20, 3.2.1.26, 3.2.1.48), encoded by OEOE_0040. KEGG R00801, R06087.
- H(+) + diphosphate(3-) + UDP-D-glucose(2-) <=> H(+) + UTP (3-) + alpha-D-glucose 1-phosphate(2-) in the intracellular. UTP:alpha-D-glucose-1-phosphate uridylyltransferase (EC 2.7.7.9), encoded by OEOE_0565 or MetaCyc_GHNL_565_MONOMER. KEGG R00289.
- alpha-D-galactose 1-phosphate(2-) + UDP-D-glucose(2-) <=> alpha-D-glucose 1-phosphate(2-) + UDP-alpha-D-galactose in the intracellular. UDP-glucose:alpha-D-galactose-1-phosphate uridylyltransferase (EC 2.7.7.12), encoded by OEOE_0303 or MetaCyc_GHNL_303_MONOMER. KEGG R00955.
- alpha-D-glucose 6-phosphate(2-) <=> alpha-D-glucose 1-phosphate(2-) in the intracellular. alpha-D-Glucose 1-phosphate 1,6-phosphomutase (EC 5.4.2.10, 5.4.2.2, 5.4.2.5, 5.4.2.6, 5.4.2.8), encoded by MetaCyc_GHNL_367_MONOMER. KEGG R00959.
- UDP-D-glucose(2-) <=> UDP-alpha-D-galactose in the intracellular. UDP-glucose 4-epimerase (EC 5.1.3.2), encoded by OEOE_1402 or MetaCyc_GHNL_1402_MONOMER. KEGG R00291.
- H(+) + diphosphate(3-) + UDP-alpha-D-galactose <=> H(+) + UTP (3-) + alpha-D-galactose 1-phosphate(2-) in the intracellular. UTP:alpha-D-galactose-1-phosphate uridylyltransferase (EC 2.7.7.10), encoded by OEOE_0303. KEGG R00502.
- UDP-alpha-D-galactose <=> UDP-alpha-D-galactofuranose in the intracellular. UDP-D-galactopyranose furanomutase (EC 5.4.99.9), encoded by MetaCyc_GHNL_1741_MONOMER. KEGG R00505.
- 2 H(+) + galactitol 1-phosphate + Protein histidine <=> galactitol + Protein N(pi)-phospho-L-histidine in the intracellular. Protein-N(pai)-phosphohistidine:sugar N(pai)-phosphotransferase (EC 2.7.1.69), encoded by OEOE_0234 or OEOE_0235 or OEOE_0236. KEGG R05570.
- H2O + N-acetyl-D-galactosamine 6-phosphate <=> acetate + D-galactosamine 6-phosphate in the intracellular. N-acetyl-D-galactosamine 6-phosphate amidohydrolase (EC 3.5.1.25), encoded by MetaCyc_GHNL_1728_MONOMER. KEGG R05168.

Genes: OEOE_0920, OEOE_0565, MetaCyc_GHNL_565_MONOMER, OEOE_0234, OEOE_0235, OEOE_0236, OEOE_1781, OEOE_1044, OEOE_1402, MetaCyc_GHNL_1402_MONOMER, OEOE_0303, MetaCyc_GHNL_303_MONOMER, OEOE_0304, OEOE_1831, OEOE_0040, MetaCyc_GHNL_367_MONOMER, MetaCyc_GHNL_1741_MONOMER, MetaCyc_GHNL_1728_MONOMER

Subsystem: Galactose metabolism